# Flagellar assembly - Acinetobacter sp. P1332
KEGG pathway acpz02040
Organism: Acinetobacter sp. P1332 (Prokaryotes > Bacteria > other Gammaproteobacteria > Acinetobacter)
Derived from the reference map by orthology, which does not show that the pathway is active here.
Only part of this genome's gene assignments is listed here.
Class: Cellular Processes > Cell motility

Genes:
  rpoD (ACFN7Z_03990): RNA polymerase primary sigma factor [K03086]
